A KEGG organism pathway
Organism: Neisseria meningitidis MC58 (serogroup B) (Prokaryotes > Bacteria > Betaproteobacteria > Neisseria)
The steps and any description are KEGG's general ones. This genome's genes are matched to them by orthology.

## Reaction sequence 1
1. Phosphatidate => CDP-diacylglycerol. CTP + Phosphatidate <=> Diphosphate + CDP-diacylglycerol (R01799, EC 2.7.7.41). Catalysed by phosphatidate cytidylyltransferase: cdsA (NMB0185).
2. CDP-diacylglycerol => Phosphatidylserine. CDP-diacylglycerol + L-Serine <=> CMP + Phosphatidylserine (R01800, EC 2.7.8.8). Catalysed by CDP-diacylglycerol---serine O-phosphatidyltransferase: pssA (NMB1318).
3. Phosphatidylserine => Phosphatidylethanolamine. Phosphatidylserine <=> Phosphatidylethanolamine + CO2 (R02055, EC 4.1.1.65). Catalysed by phosphatidylserine decarboxylase: NMB0963.

## Further reactions
- 1,2-Diacyl-sn-glycerol => Phosphatidate. ATP + 1,2-Diacyl-sn-glycerol <=> ADP + Phosphatidate (R02240, EC 2.7.1.107). Catalysed by diacylglycerol kinase (ATP): dgkA (NMB1558).
- Phosphatidylcholine => 1-Acyl-sn-glycero-3-phosphocholine. Phosphatidylcholine + H2O <=> 1-Acyl-sn-glycero-3-phosphocholine + Fatty acid (R01315, EC 3.1.1.4). Catalysed by phospholipase A1/A2: NMB0464.
- Phosphatidylcholine => 2-Acyl-sn-glycero-3-phosphocholine. Phosphatidylcholine + H2O <=> 2-Acyl-sn-glycero-3-phosphocholine + Fatty acid (R01316, EC 3.1.1.32). Catalysed by phospholipase A1/A2: NMB0464.
- sn-Glycerol 3-phosphate <=> Glycerone phosphate. sn-Glycerol 3-phosphate + NAD+ <=> Glycerone phosphate + NADH + H+ (R00842, EC 1.1.1.94). Catalysed by glycerol-3-phosphate dehydrogenase (NAD(P)+): gpsA (NMB2060).
- 1-Acyl-sn-glycerol 3-phosphate => Phosphatidate. Phosphatidate + CoA <=> 1-Acyl-sn-glycerol 3-phosphate + Acyl-CoA (R02241, EC 2.3.1.51). Catalysed by 1-acyl-sn-glycerol-3-phosphate acyltransferase: NMB2034, plsC (NMB1294).
- sn-Glycerol 3-phosphate <=> Glycerone phosphate. sn-Glycerol 3-phosphate + NADP+ <=> Glycerone phosphate + NADPH + H+ (R00844, EC 1.1.1.94). Catalysed by glycerol-3-phosphate dehydrogenase (NAD(P)+): gpsA.
- sn-Glycerol 3-phosphate => 1-Acyl-sn-glycerol 3-phosphate. Acyl phosphate + sn-Glycerol 3-phosphate <=> 1-Acyl-sn-glycerol 3-phosphate + Orthophosphate (R12241, EC 2.3.1.275). Catalysed by acyl phosphate:glycerol-3-phosphate acyltransferase: NMB1062.
- Phosphatidylserine => 2-Acyl-sn-glycero-3-phosphoserine. Phosphatidylserine + H2O <=> 2-Acyl-sn-glycero-3-phosphoserine + Fatty acid (R04034, EC 3.1.1.32). Catalysed by phospholipase A1/A2: NMB0464.
- Phosphatidylethanolamine => 1-Acyl-sn-glycero-3-phosphoethanolamine. Phosphatidylethanolamine + H2O <=> 1-Acyl-sn-glycero-3-phosphoethanolamine + Fatty acid (R02053, EC 3.1.1.4). Catalysed by phospholipase A1/A2: NMB0464.
- Phosphatidylethanolamine => 2-Acyl-sn-glycero-3-phosphoethanolamine. Phosphatidylethanolamine + H2O <=> 2-Acyl-sn-glycero-3-phosphoethanolamine + Fatty acid (R02054, EC 3.1.1.32). Catalysed by phospholipase A1/A2: NMB0464.
- CDP-diacylglycerol => Phosphatidylglycerophosphate. CDP-diacylglycerol + sn-Glycerol 3-phosphate <=> CMP + Phosphatidylglycerophosphate (R01801, EC 2.7.8.5). Catalysed by CDP-diacylglycerol---glycerol-3-phosphate 3-phosphatidyltransferase: pgsA (NMB1588).
- Phosphatidylglycerophosphate => Phosphatidylglycerol. Phosphatidylglycerophosphate + H2O <=> Phosphatidylglycerol + Orthophosphate (R02029, EC 3.1.3.27). Catalysed by phosphatidylglycerophosphatase A: pgpA (NMB0386).
- Phosphatidylglycerol => Cardiolipin. Phosphatidylglycerol + Phosphatidylethanolamine <=> Cardiolipin + Ethanolamine (R11062, EC 2.7.8.-). Catalysed by cardiolipin synthase C: NMB1434.

The pathway described above: Glycerophospholipid metabolism - Neisseria meningitidis MC58 (serogroup B)
KEGG pathway nme00564
Class: Metabolism > Lipid metabolism

## Modules complete in this genome
- Phosphatidylethanolamine (PE) biosynthesis, PA => PS => PE (M00093)
